One subsystem of Phenylobacterium-zucineum (paromita98/RECONSTRUCTION-OF-GENOME-SCALE-METABOLIC-MODEL), a genome-scale metabolic model of Phenylobacterium zucineum: 10 reactions and 2 genes.

1. alpha-D-Glucose 1-phosphate 1,6-phosphomutase, EC 5.4.2.2, 2.7.5.1
   Glucose-1-phosphate <=> D-glucose-6-phosphate  (cytosol)
   KEGG R08639; MetaNetX MNXR102548

2. D-Ribose 1,5-phosphomutase, EC 5.4.2.2, 2.7.5.1
   Ribose 1-phosphate <=> ribose-5-phosphate  (cytosol)
   MetaNetX MNXR106810

3. dTTP:alpha-D-glucose-1-phosphate thymidylyltransferase, EC 2.7.7.24
   Glucose-1-phosphate + TTP <=> PPi + dTDPglucose  (cytosol)
   Genes: NC_011144_1_3745952_3746815
   KEGG R02328; MetaNetX MNXR99846

4. dTDPglucose 4,6-hydro-lyase, EC 4.2.1.46
   dTDPglucose => H2O + dTDP-4-oxo-6-deoxy-D-glucose  (cytosol)
   Genes: NC_011144_1_3743992_3745023
   KEGG R06513; MetaNetX MNXR104761

5. dTDP-4-dehydro-6-deoxy-D-glucose 3,5-epimerase, EC 5.1.3.13
   dTDP-4-oxo-6-deoxy-D-glucose <=> dTDP-4-oxo-L-rhamnose  (cytosol)
   KEGG R06514; MetaNetX MNXR104759

6. dTDP-6-deoxy-L-mannose:NADP+ 4-oxidoreductase, EC 1.1.1.133
   NADP + dTDP-rhamnose <=> H+ + NADPH + dTDP-4-oxo-L-rhamnose  (cytosol)
   KEGG R02777; MetaNetX MNXR104760

7. alpha-D-Hexose 1-phosphate 1,6-phosphomutase, EC 5.4.2.2, 2.7.5.1
   alpha-D-Hexose 1-phosphate <=> alpha-D-Hexose 6-phosphate  (cytosol)
   KEGG R03319; MetaNetX MNXR108091

8. dTDP-6-deoxy-L-mannose:NADP+ 4-oxidoreductase, EC 1.1.1.133
   NADP + GDP-L-rhamnose <=> H+ + NADPH + GDP-4-oxo-L-rhamnose  (cytosol)

9. alpha-D-glucose 1,6-phosphomutase, EC 5.4.2.2, 2.7.5.1
   Glucose-1-phosphate <=> beta-D-Glucose 6-phosphate  (cytosol)

10. D-Ribose 1,5-phosphomutase, EC 5.4.2.2, 2.7.5.1
   Ribose 1-phosphate <=> alpha-D-Ribose 5-phosphate  (cytosol)

Genes: NC_011144_1_3745952_3746815, NC_011144_1_3743992_3745023

Subsystem: dTDP-L-rhamnose biosynthesis